Glutathione metabolism in Bacteroides vulgatus ERR2221276
Subsystem of AGORA2 Bacteroides vulgatus ERR2221276, a genome-scale metabolic model of Bacteroides vulgatus ERR2221276, version 2.01. It holds 3 reactions and 7 genes.

1. Alanyl Aminopeptidase (Cys-Gly), EC 3.4.11.1, 3.4.11.2, 3.4.11.23, 3.4.13.-, 3.4.13.18
   L-cysteinylglycine + H2O -> L-cysteine + Glycine  (cytosol)
   Genes: (ERR2221276.contigs.RAST.CDS.3896 or ERR2221276.contigs.RAST.CDS.3979) or ERR2221276.contigs.RAST.CDS.777 or (ERR2221276.contigs.RAST.CDS.135 or ERR2221276.contigs.RAST.CDS.563) or ERR2221276.contigs.RAST.CDS.431 or ERR2221276.contigs.RAST.CDS.431

2. Gamma-Glutamylcysteine Synthetase, EC 6.3.2.2
   ATP + L-cysteine + L-glutamate -> ADP + gamma-L-Glutamyl-L-cysteine + H+ + phosphate  (cytosol)
   Genes: ERR2221276.contigs.RAST.CDS.3365

3. Glutathione Synthetase, EC 6.3.2.3
   ATP + gamma-L-Glutamyl-L-cysteine + Glycine -> ADP + Reduced glutathione + H+ + phosphate  (cytosol)
   Genes: ERR2221276.contigs.RAST.CDS.3365